28052.0 (lanl/friendlyNets): Streptomycin biosynthesis
Organism: Lachnospira pectinoschiza
5 reactions and 7 genes.
The model file names no subsystems; reactions are grouped by the subsystem or pathway that their identifiers have in BiGG, VMH, KEGG or MetaCyc, so a group may be only a fragment of its pathway.

- Glucose-1-phosphate + TTP => PPi + dTDPglucose in the cytosol. dTTP:alpha-D-glucose-1-phosphate thymidylyltransferase (EC 2.7.7.24), encoded by WP_055306112.1 or WP_055306398.1.
- dTDPglucose => H2O + dTDP-4-oxo-6-deoxy-D-glucose in the cytosol. dTDPglucose 4,6-hydro-lyase (EC 4.2.1.46), encoded by WP_055306397.1.
- dTDP-4-oxo-6-deoxy-D-glucose <=> dTDP-4-oxo-L-rhamnose in the cytosol. dTDP-4-dehydro-6-deoxy-D-glucose 3,5-epimerase (EC 5.1.3.13), encoded by WP_022502976.1.
- dTDP-rhamnose + NADP <=> NADPH + H+ + dTDP-4-oxo-L-rhamnose in the cytosol. dTDP-6-deoxy-L-mannose:NADP+ 4-oxidoreductase (EC 1.1.1.133), encoded by WP_022503202.1 or WP_055176861.1.
- ATP + D-Glucose => ADP + H+ + D-glucose-6-phosphate in the cytosol. ATP:D-glucose 6-phosphotransferase (EC 2.7.1.1, 2.7.1.2), encoded by WP_242854167.1.

Genes: WP_022502976.1, WP_055306397.1, WP_055306112.1, WP_055306398.1, WP_242854167.1, WP_022503202.1, WP_055176861.1